Pathway: Tyrosine metabolism - Bifidobacterium longum subsp. longum JCM 1217
KEGG pathway blm00350
Organism: Bifidobacterium longum subsp. longum JCM 1217 (Prokaryotes > Bacteria > Actinomycetota > Bifidobacterium)
Genes are placed on KEGG's reference pathway by orthology. The organism may not use every step.
Class: Metabolism > Amino acid metabolism

Reactions:
* L-Tyrosine <=> 3-(4-Hydroxyphenyl)pyruvate. L-Tyrosine + 2-Oxoglutarate <=> 3-(4-Hydroxyphenyl)pyruvate + L-Glutamate (R00734, EC 2.6.1.1, 2.6.1.9). Catalysed by aspartate aminotransferase: BLLJ_1744; histidinol-phosphate aminotransferase: BLLJ_1302; aspartate aminotransferase: BLLJ_0831.
* 3,4-Dihydroxyphenylethyleneglycol <=> 3,4-Dihydroxymandelaldehyde. 3,4-Dihydroxyphenylethyleneglycol + NAD+ <=> 3,4-Dihydroxymandelaldehyde + NADH + H+ (R04880, EC 1.1.1.1). Catalysed by acetaldehyde dehydrogenase / alcohol dehydrogenase: BLLJ_1684; alcohol dehydrogenase, propanol-preferring: BLLJ_0809.
